Cardiolipin Biosynthesis CL(i-12:0/i-13:0/i-20:0/a-21:0) (SMP0051642, PW052550)

Organism: Homo sapiens
Category: Disease

Description:
Cardiolipin (CL) is an important component of the inner mitochondrial membrane where it constitutes about 20% of the total lipid composition. It is essential for the optimal function of numerous enzymes that are involved in mitochondrial energy metabolism. (Wikipedia) Cardiolipin biosynthesis occurs mainly in the mitochondria, but there also exists an alternative synthesis route for CDP-diacylglycerol that takes place in the endoplasmic reticulum. This second route may supplement this pathway. All membrane-localized enzymes are coloured dark green in the image. First, dihydroxyacetone phosphate (or glycerone phosphate) from glycolysis is used by the cytosolic enzyme glycerol-3-phosphate dehydrogenase [NAD(+)] to synthesize sn-glycerol 3-phosphate. Second, the mitochondrial outer membrane enzyme glycerol-3-phosphate acyltransferase esterifies an acyl-group to the sn-1 position of sn-glycerol 3-phosphate to form 1-acyl-sn-glycerol 3-phosphate (lysophosphatidic acid or LPA). Third, the enzyme 1-acyl-sn-glycerol-3-phosphate acyltransferase converts LPA into phosphatidic acid (PA or 1,2-diacyl-sn-glycerol 3-phosphate) by esterifying an acyl-group to the sn-2 position of the glycerol backbone. PA is then transferred to the inner mitochondrial membrane to continue cardiolipin synthesis. Fourth, magnesium-dependent phosphatidate cytidylyltransferase catalyzes the conversion of PA into CDP-diacylglycerol. Fifth, CDP-diacylglycerol--glycerol-3-phosphate 3-phosphatidyltransferase synthesizes phosphatidylglycerophosphate (PGP). Sixth, phosphatidylglycerophosphatase and protein-tyrosine phosphatase dephosphorylates PGP to form phosphatidylglycerol (PG). Last, cardiolipin synthase catalyzes the synthesis of cardiolipin by transferring a phosphatidyl group from a second CDP-diacylglycerol to PG. It requires a divalent metal cation cofactor. Newly synthesized cardiolipins undergo remodeling, a process carried out by the enzyme tafazzin. A mutated tafazzin gene disrupts this post-synthetic remodeling and causes Barth syndrome (BTHS), an X-linked human disease (PMID: 16973164). BTHS patients seem to lack acyl specificity and consequently, many potential cardiolipin species can exist (PMID: 16226238).

Proteins:
Phosphatidate cytidylyltransferase 2 (CDS2, O95674); Cardiolipin synthase (CRLS1, Q9UJA2); CDP-diacylglycerol--glycerol-3-phosphate 3-phosphatidyltransferase, mitochondrial (PGS1, Q32NB8); Glycerol-3-phosphate acyltransferase 1, mitochondrial (GPAM, Q9HCL2); Glycerol-3-phosphate dehydrogenase [NAD(+)], cytoplasmic (GPD1, P21695); Phosphatidylglycerophosphatase and protein-tyrosine phosphatase 1 (PTPMT1, Q8WUK0); 1-acyl-sn-glycerol-3-phosphate acyltransferase epsilon (AGPAT5, Q9NUQ2)

Metabolites:
CDP-DG(i-12:0/i-13:0); CDP-DG(i-20:0/a-21:0); CL(i-12:0/i-13:0/i-20:0/a-21:0); Coenzyme A; Cytidine monophosphate; Cytidine triphosphate; Dihydroxyacetone phosphate; Glycerol 3-phosphate; Hydrogen Ion; Isododecanoyl-CoA; Isotridecanoyl-CoA; LPA(i-12:0/0:0); NAD; NADH; PA(i-12:0/i-13:0); PG(i-12:0/i-13:0); PGP(i-12:0/i-13:0); Phosphate; Pyrophosphate; Water

Reactions:
1. NADH + Dihydroxyacetone phosphate + Hydrogen Ion => NAD + Glycerol 3-phosphate; catalysed by Glycerol-3-phosphate dehydrogenase [NAD(+)], cytoplasmic (GPD1)
2. Isododecanoyl-CoA + Glycerol 3-phosphate => Coenzyme A + LPA(i-12:0/0:0); catalysed by Glycerol-3-phosphate acyltransferase 1, mitochondrial (GPAM)
3. LPA(i-12:0/0:0) + Isotridecanoyl-CoA => PA(i-12:0/i-13:0) + Coenzyme A; catalysed by 1-acyl-sn-glycerol-3-phosphate acyltransferase epsilon (AGPAT5)
4. PA(i-12:0/i-13:0) + Cytidine triphosphate => Pyrophosphate + CDP-DG(i-12:0/i-13:0); catalysed by Phosphatidate cytidylyltransferase 2 (CDS2); EC 2.7.7.41
5. CDP-DG(i-12:0/i-13:0) + Glycerol 3-phosphate => Cytidine monophosphate + PGP(i-12:0/i-13:0); catalysed by CDP-diacylglycerol--glycerol-3-phosphate 3-phosphatidyltransferase, mitochondrial (PGS1); EC 2.7.8.5
6. Water + PGP(i-12:0/i-13:0) => PG(i-12:0/i-13:0) + Phosphate; catalysed by Phosphatidylglycerophosphatase and protein-tyrosine phosphatase 1 (PTPMT1)
7. PG(i-12:0/i-13:0) + CDP-DG(i-20:0/a-21:0) => Cytidine monophosphate + CL(i-12:0/i-13:0/i-20:0/a-21:0); catalysed by Cardiolipin synthase (CRLS1)

Linked pathways:
Glycolysis via Dihydroxyacetone phosphate

References:
PMID 16678169, PMID 21173190, PMID 22409430, PMID 18238778, PMID 16460752, PMID 24549054, PMID 7772607, PMID 14702039, PMID 17974005